Phosphatidylethanolamine Biosynthesis PE(24:1(15Z)/22:5(7Z,10Z,13Z,16Z,19Z)) (SMP0131769, PW133437)

Organism: Mus musculus
Category: Metabolite Pathway / Metabolic
Propagated by homology from PW016764

Reactions among these elements:
1. Ethanolamine + Adenosine triphosphate => O-Phosphoethanolamine + Adenosine diphosphate + Hydrogen Ion; enzyme: Choline/ethanolamine kinase (Chka)
2. Cytidine triphosphate + O-Phosphoethanolamine => Pyrophosphate + CDP-ethanolamine; enzyme: Ethanolamine-phosphate cytidylyltransferase (Pcyt2)
3. CDP-ethanolamine + DG(24:1(15Z)/22:5(7Z,10Z,13Z,16Z,19Z)/0:0) => Cytidine monophosphate + PE(24:1(15Z)/22:5(7Z,10Z,13Z,16Z,19Z)); enzyme: Choline/ethanolaminephosphotransferase
4. PC(24:1(15Z)/22:5(7Z,10Z,13Z,16Z,19Z)) + L-Serine => Choline + PS(24:1(15Z)/22:5(7Z,10Z,13Z,16Z,19Z)); enzyme: Phosphatidylserine synthase
5. PS(24:1(15Z)/22:5(7Z,10Z,13Z,16Z,19Z)) => PE(24:1(15Z)/22:5(7Z,10Z,13Z,16Z,19Z)) + Carbon dioxide; enzyme: Phosphatidylserine decarboxylase

Proteins:
Ethanolamine-phosphate cytidylyltransferase (Pcyt2, Q922E4)

Metabolites:
Adenosine diphosphate; Adenosine triphosphate; Carbon dioxide; CDP-ethanolamine; Choline; Cytidine monophosphate; Cytidine triphosphate; DG(24:1(15Z)/22:5(7Z,10Z,13Z,16Z,19Z)/0:0); Ethanolamine; Hydrogen Ion; L-Serine; O-Phosphoethanolamine; PC(24:1(15Z)/22:5(7Z,10Z,13Z,16Z,19Z)); PE(24:1(15Z)/22:5(7Z,10Z,13Z,16Z,19Z)); Phosphatidylcholine; PS(24:1(15Z)/22:5(7Z,10Z,13Z,16Z,19Z)); Pyrophosphate

Description:
Phosphatidylethanolamines (PE) are a class of phospholipids that incorporate a phosphoric acid headgroup into a diacylglycerol backbone. They are the second most abundant phospholipid in eukaryotic cell membranes, and contrary to phosphatidylcholine, it is concentrated with phosphatidylserine in the cell membrane's inner leaflet. In Homo sapiens, there exist two phosphatidylethanolamine biosynthesis pathways. In the visualization, all enzymes that are dark green in colour are membrane-localized. The first pathway synthesizes phosphatidylethanolamine from ethanolamine via the Kennedy pathway. First, the cytosol-localized enzyme choline/ethanolamine kinase catalyzes the conversion of choline into phosphocholine. Second, choline-phosphate cytidylyltransferase, localized to the endoplasmic reticulum membrane, catalyzes the conversion of phosphocholine to CDP-choline. Last, choline/ethanolaminephosphotransferase catalyzes phosphatidylcholine biosynthesis from CDP-choline. It requires either magnesium or manganese ions as cofactors. Phosphatidylethanolamine is also synthesized from phosphatidylserine at the mitochondrial inner membrane by phosphatidylserine decarboxylase. Phosphatidylserine, itself, is synthesized using a base-exchange reaction with phosphatidylcholine. This reaction is catalyzed by phosphatidylserine synthase which is located in the endoplasmic reticulum membrane.

References:
PMID 9714798, PMID 10706593, PMID 19468303, PMID 15489334, PMID 21183079, PMID 9516423